Ruminococcus_sp_5_1_39BFAA (ChildrenGutMicrobialGEMs): Folate biosynthesis
Organism: Ruminococcus sp. 5
14 reactions.

reaction | equation | compartment | EC | gene rule | PMID
rxn00302: GTP 7,8-8,9-dihydrolase | H2O + GTP -> Formamidopyrimidine nucleoside triphosphate | cytosol | 3.5.4.16 | - | -
rxn03419: Formamidopyrimidine nucleoside triphosphate 7,8-8,9-dihydrolase | H2O + Formamidopyrimidine nucleoside triphosphate <-> H+ + 2,5-Diaminopyrimidine nucleoside triphosphate + Formate | cytosol | 3.5.4.16 | - | -
rxn03421: GTP 7,8-8,9-dihydrolase | 2,5-Diaminopyrimidine nucleoside triphosphate <-> 2,5-Diamino-6-(5'-triphosphoryl-3',4'-trihydroxy-2'-oxopentyl)- amino-4-oxopyrimidine | cytosol | 3.5.4.16 | - | -
rxn03174: 2-Amino-4-hydroxy-6-(erythro-1,2,3-trihydroxypropyl) | 2,5-Diamino-6-(5'-triphosphoryl-3',4'-trihydroxy-2'-oxopentyl)- amino-4-oxopyrimidine -> H2O + 7,8-Dihydroneopterin 3'-triphosphate | cytosol | 3.5.4.16 | - | -
rxn03167: 2-Amino-4-hydroxy-6-(erythro-1,2,3-trihydroxypropyl) | 3 H2O + 7,8-Dihydroneopterin 3'-triphosphate -> 3 H+ + 3 Phosphate + Dihydroneopterin | cytosol | 3.1.3.1 | - | -
rxn02504: 2-Amino-4-hydroxy-6-(D-erythro-1,2,3-trihydroxypropyl)-7,8- | Dihydroneopterin <-> 6-hydroxymethyl dihydropterin + Glycolaldehyde | cytosol | 4.1.2.25 | - | -
rxn02200: 2-Amino-4-hydroxy-6-hydroxymethyl-7,8-dihydropteridine:4- | 6-hydroxymethyl dihydropterin + ABEE <-> H2O + Dihydropteroate | cytosol | 2.5.1.15 | - | -
rxn01603: 7,8-dihydropteroate:L-glutamate ligase (ADP-forming) | ATP + L-Glutamate + Dihydropteroate -> H+ + ADP + Phosphate + Dihydrofolate | cytosol | 6.3.2.12 | - | -
rxn02503: ATP:2-amino-4-hydroxy-6-hydroxymethyl-7,8-dihydropteridine | ATP + 6-hydroxymethyl dihydropterin <-> AMP + 2-Amino-4-hydroxy-6-hydroxymethyl-7-8-dihydropteridinediphosphate | cytosol | 2.7.6.3 | - | -
rxn02201: 2-Amino-4-hydroxy-6-hydroxymethyl-7,8-dihydropteridine- | ABEE + 2-Amino-4-hydroxy-6-hydroxymethyl-7-8-dihydropteridinediphosphate -> PPi + Dihydropteroate | cytosol | 2.5.1.15 | - | -
rxn01257: chorismate:L-glutamine aminotransferase | L-Glutamine + Chorismate <-> L-Glutamate + ADC | cytosol | 2.6.1.85 | - | -
rxn00689: Tetrahydrofolate:L-glutamate gamma-ligase (ADP-forming) | ATP + L-Glutamate + Tetrahydrofolate -> H+ + ADP + Phosphate + THF-L-glutamate | cytosol | 6.3.2.17 | - | -
rxn03841: 4-amino-4-deoxychorismate pyruvate-lyase | ADC -> H+ + Pyruvate + ABEE | cytosol | 4.1.3.38 | unknown gene | -
rxn01313: NADH:6,7-dihydropteridine oxidoreductase | H+ + NADH + Dihydrobiopterin -> NAD + Tetrahydrobiopterin | cytosol | 1.5.1.34 | unknown gene | -